Skeletal Muscle ['T3(81374)'] (ACabbia/tissueModels-distance): Fatty acid activation
Organism: an organism or community that the file does not name
28 reactions and 8 genes.
The model file names no subsystems; reactions are grouped by the subsystem or pathway that their identifiers have in BiGG, VMH, KEGG or MetaCyc, so a group may be only a fragment of its pathway.

- ATP(4-) + coenzyme A(4-) + pentadecanoic acid <-> AMP(2-) + diphosphate(3-) + pentadecanoyl Coenzyme A in the cytoplasm. fatty-acid--CoA ligase, encoded by HGNC:3571 or HGNC:3569 or HGNC:3570 or HGNC:3570 or HGNC:16496 or HGNC:16496.
- ATP(4-) + coenzyme A(4-) + margarate <-> AMP(2-) + heptadecanoyl coa + diphosphate(3-) in the cytoplasm. fatty-acid--CoA ligase, encoded by HGNC:3571 or HGNC:3569 or HGNC:3570 or HGNC:3570 or HGNC:16496 or HGNC:16496.
- ATP(4-) + coenzyme A(4-) + trans-vaccenate <-> AMP(2-) + (11E)-octadecenoyl-CoA(4-) + diphosphate(3-) in the cytoplasm. fatty-acid--CoA ligase, encoded by HGNC:3569.
- ATP(4-) + coenzyme A(4-) + elaidate <-> AMP(2-) + trans-2-octadecenoyl-CoA + diphosphate(3-) in the cytoplasm. fatty-acid--CoA ligase, encoded by HGNC:3569.
- ATP(4-) + coenzyme A(4-) + linoleate <-> AMP(2-) + linoleoyl-CoA + diphosphate(3-) in the cytoplasm. fatty-acid--CoA ligase (EC 6.2.1.3), encoded by HGNC:24174 or HGNC:3569 or HGNC:3570 or HGNC:3571.
- ATP(4-) + coenzyme A(4-) + linoelaidic acid (all trans C18:2) <-> AMP(2-) + linoelaidyl coenzyme A + diphosphate(3-) in the cytoplasm. fatty-acid--CoA ligase, encoded by HGNC:3569.
- ATP(4-) + coenzyme A(4-) + gamma-linolenate <-> AMP(2-) + gamma-linolenoyl-CoA(4-) + diphosphate(3-) in the cytoplasm. fatty-acid--CoA ligase, encoded by HGNC:16496 or HGNC:16526 or HGNC:24174 or HGNC:3569 or HGNC:3570 or HGNC:3571.
- ATP(4-) + coenzyme A(4-) + alpha-linolenate <-> AMP(2-) + alpha-linolenoyl-CoA + diphosphate(3-) in the cytoplasm. fatty-acid--CoA ligase (EC 6.2.1.3), encoded by HGNC:3569.
- ATP(4-) + coenzyme A(4-) + all-cis-octadeca-6,9,12,15-tetraenoic acid <-> AMP(2-) + diphosphate(3-) + (6Z,9Z,12Z,15Z)-octadecatetraenoyl-CoA(4-) in the cytoplasm. fatty-acid--CoA ligase, encoded by HGNC:3569.
- ATP(4-) + coenzyme A(4-) + all-cis-icosa-8,11,14-trienoate <-> AMP(2-) + all-cis-icosa-8,11,14-trienoyl-CoA + diphosphate(3-) in the cytoplasm. fatty-acid--CoA ligase, encoded by HGNC:3569.
- ATP(4-) + coenzyme A(4-) + icosatetraenoic acid <-> AMP(2-) + (8Z,11Z,14Z,17Z)-icosatetraenoyl-CoA(4-) + diphosphate(3-) in the cytoplasm. fatty-acid--CoA ligase, encoded by HGNC:3569.
- ATP(4-) + coenzyme A(4-) + all-cis-5,8,11,14,17-icosapentaenoate <-> AMP(2-) + diphosphate(3-) + (5Z,8Z,11Z,14Z,17Z)-icosapentaenoyl-CoA(4-) in the cytoplasm. fatty-acid--CoA ligase, encoded by HGNC:3569 or HGNC:16496.
- ATP(4-) + coenzyme A(4-) + phytanate <-> AMP(2-) + phytanoyl-CoA(4-) + diphosphate(3-) in the cytoplasm. fatty-acid--CoA ligase (EC 6.2.1.24), encoded by HGNC:10996.
- all-cis-docosa-7,10,13,16-tetraenoic acid + ATP(4-) + coenzyme A(4-) <-> (7Z,10Z,13Z,16Z)-docosatetraenoyl-CoA(4-) + AMP(2-) + diphosphate(3-) in the cytoplasm. fatty-acid--CoA ligase, encoded by HGNC:3569.
- ATP(4-) + coenzyme A(4-) + (4Z,7Z,10Z,13Z,16Z)-docosa-4,7,10,13,16-pentaenoic acid <-> AMP(2-) + docosa-4,7,10,13,16-pentaenoyl coenzyme A + diphosphate(3-) in the cytoplasm. fatty-acid--CoA ligase, encoded by HGNC:3569.
- ATP(4-) + (7Z,10Z,13Z,16Z,19Z)-docosapentaenoic acid + coenzyme A(4-) <-> AMP(2-) + (7Z,10Z,13Z,16Z,19Z)-docosapentaenoyl-CoA(4-) + diphosphate(3-) in the cytoplasm. fatty-acid--CoA ligase, encoded by HGNC:3569.
- ATP(4-) + coenzyme A(4-) + tetracosatetraenoic acid n-6 <-> AMP(2-) + diphosphate(3-) + tetracosatetraenoyl coenzyme A in the cytoplasm. fatty-acid--CoA ligase, encoded by HGNC:3569.
- ATP(4-) + coenzyme A(4-) + tetracosapentaenoic acid, n-6 <-> AMP(2-) + diphosphate(3-) + (6Z,9Z,12Z,15Z,18Z)-tetracosapentaenoyl-CoA(4-) in the cytoplasm. fatty-acid--CoA ligase, encoded by HGNC:3569 or HGNC:16496.
- ATP(4-) + coenzyme A(4-) + (6Z,9Z,12Z,15Z,18Z)-tetracosapentaenoate <-> AMP(2-) + diphosphate(3-) + (6Z,9Z,12Z,15Z,18Z)-tetracosapentaenoyl-CoA in the cytoplasm. fatty-acid--CoA ligase, encoded by HGNC:3569.
- ATP(4-) + coenzyme A(4-) + (6Z,9Z,12Z,15Z,18Z,21Z)-tetracosahexaenoate <-> AMP(2-) + diphosphate(3-) + (6Z,9Z,12Z,15Z,18Z,21Z)-tetracosahexaenoyl-CoA(4-) in the cytoplasm. fatty-acid--CoA ligase, encoded by HGNC:3569 or HGNC:16496.
- ATP(4-) + coenzyme A(4-) + cerotate <-> AMP(2-) + hexacosanoyl-CoA(4-) + diphosphate(3-) in the cytoplasm. fatty-acid--CoA ligase (n-C26:0), encoded by HGNC:3569.
- ATP(4-) + coenzyme A(4-) + palmitoleate -> AMP(2-) + (E)-hexadec-2-enoyl-CoA(4-) + diphosphate(3-) in the cytoplasm. fatty-acid--CoA ligase (hexadecenoate), encoded by HGNC:24174 or HGNC:3569.
- ATP(4-) + coenzyme A(4-) + pristanic acid -> AMP(2-) + diphosphate(3-) + pristanoyl-CoA in the cytoplasm. fatty-acid--CoA ligase, encoded by HGNC:10996.
- arachidate + ATP(4-) + coenzyme A(4-) -> AMP(2-) + icosanoyl-CoA + diphosphate(3-) in the cytoplasm. fatty-acid--CoA ligase (arachidate, n-C20:0), encoded by HGNC:3569.
- arachidonate + ATP(4-) + coenzyme A(4-) -> AMP(2-) + arachidonoyl-CoA(4-) + diphosphate(3-) in the cytoplasm. fatty-acid--CoA ligase (EC 6.2.1.15), encoded by HGNC:3570 or HGNC:3570 or HGNC:3569 or HGNC:3571 or HGNC:3571 or HGNC:16496 or HGNC:16496.
- ATP(4-) + coenzyme A(4-) + lignocerate -> AMP(2-) + diphosphate(3-) + tetracosanoyl-CoA(4-) in the cytoplasm. fatty-acid--CoA ligase, encoded by HGNC:3569.
- ATP(4-) + coenzyme A(4-) + (15Z)-tetracosenoate -> AMP(2-) + (15Z)-tetracosenoyl-CoA(4-) + diphosphate(3-) in the cytoplasm. fatty-acid--CoA ligase, encoded by HGNC:3569.
- ATP(4-) + butyrate + coenzyme A(4-) -> AMP(2-) + butyryl-CoA(4-) + diphosphate(3-) in the mitochondrion. fatty-acid--CoA ligase (butanoate, n-C4:0), mitochondrial (EC 6.2.1.2), encoded by HGNC:18049.

Genes: HGNC:3571, HGNC:3569, HGNC:3570, HGNC:16496, HGNC:24174, HGNC:16526, HGNC:10996, HGNC:18049